AGORA2 Salmonella enterica subsp enterica serovar Tennessee str CDC07 0191, a genome-scale metabolic model of Salmonella enterica subsp enterica serovar Tennessee str CDC07 0191: subsystems with one or two reactions

- 3-hydroxypropanoyl-CoA(4-) ⇌ H2O + acryloyl-CoA(4-) in the cytosol. 3-Hydroxypropionyl-CoA hydro-lyase, encoded by Z027_RS0123225 or Z027_RS0107765.
Subsystem: Carbon fixation pathways in prokaryotes

- (2-Aminoethyl)phosphonate + Pyruvate → L-alanine + Phosphonoacetaldehyde in the cytosol. 2 aminoethylphosphonate pyruvate transaminase (EC 2.6.1.37), encoded by Z027_RS0117715.
Subsystem: Phosphonate and phosphinate metabolism

- Benzamide + H2O → benzoate + Ammonium in the cytosol. Acylamide aminohydrolase (EC 3.5.1.4), encoded by Z027_RS0118285.
Subsystem: Aminobenzoate degradation

- Benzamide [extracellular space] ⇌ Benzamide [periplasm]. Benzamide diffusion extracellular to periplasm, no gene assigned.
Subsystem: Transport, extracellular

- H2O + Isochorismate → 2,3-Dihydro-2,3-dihydroxybenzoate + Pyruvate in the cytosol. isochorismatase (EC 3.3.2.1), encoded by Z027_RS0116880.
- 2,3-Dihydro-2,3-dihydroxybenzoate + NAD+ ⇌ 2,3-Dihydroxybenzoate + H+ + NADH in the cytosol. 2,3-dihydro-2,3-dihydroxybenzoate dehydrogenase (EC 1.3.1.28), encoded by Z027_RS0116875.
Subsystem: Biosynthesis of siderophore group nonribosomal peptides

- dTTP + D-Glucose 1-phosphate + H+ → dTDP-glucose(2-) + Diphosphate in the cytosol. Glucose-1-Phosphate Thymidylyltransferase (EC 2.7.7.24), encoded by Z027_RS0123510.
- dTDP-glucose(2-) → dTDP-4-dehydro-6-deoxy-alpha-D-glucose(2-) + H2O in the cytosol. DTDPglucose 4, 6-Dehydratase (EC 4.2.1.46), encoded by Z027_RS0123515.
Subsystem: Nucleotide sugar metabolism

- L-Glutamyl-tRNA(Glu) + H+ + NADPH → L-Glutamate 1-semialdehyde + NADP+ + tRNA (Glu) in the cytosol. glutamyl-tRNA reductase (EC 1.2.1.70), encoded by Z027_RS0111250.
- ATP + L-glutamate + tRNA (Glu) → AMP + L-Glutamyl-tRNA(Glu) + Diphosphate in the cytosol. Glutamyl-tRNA synthetase (EC 6.1.1.17), encoded by Z027_RS0107280.
Subsystem: tRNA Charging

- CO2 + H2O ⇌ H+ + Bicarbonate in the cytosol. Carboxylic Acid Dissociation (EC 4.2.1.1), encoded by Z027_RS0119130.
Subsystem: Miscellaneous

- Isopentenyl diphosphate ⇌ Dimethylallyl diphosphate in the cytosol. Isopentenyl-Diphosphate D-Isomerase (EC 5.3.3.2), encoded by Z027_RS0104590.
Subsystem: Squalene and cholesterol synthesis

- H2O + Phosphonoacetaldehyde → Acetaldehyde + phosphate in the cytosol. phosphonoacetaldehyde hydrolase (EC 3.11.1.1), encoded by Z027_RS0117710.
Subsystem: Aminophosphonate metabolism

- H2O + Diphosphate → H+ + 2 phosphate in the cytosol. Inorganic Diphosphatase (EC 3.6.1.1), encoded by Z027_RS0121005.
Subsystem: Oxidative phosphorylation

- ATP + Lipoate ⇌ lipoyl-AMP(1-) + Diphosphate in the cytosol. RE1944 (EC 2.3.1.65), encoded by Z027_RS0120125 or Z027_RS0120120.
Subsystem: Lipoate metabolism

- ATP + H2O + Selenide → AMP + phosphate + Selenophosphate in the cytosol. Selenophosphate Synthase (EC 2.7.9.3), encoded by Z027_RS0113765.
Subsystem: Selenoamino acid metabolism

- Naphthyl-2-methyl-succinic acid + Succinyl-CoA ⇌ Naphthyl-2-methyl-succinyl-CoA + Succinate in the cytosol. Acetyl-CoA:acetoacetyl-CoA transferase, alpha subunit (EC 2.8.3.8) (EC 2.8.3.-), encoded by Z027_RS0113470 and Z027_RS0113470.
Subsystem: Naphthalene degradation